AGORA2 Escherichia coli KTE115: Tyrosine metabolism
Organism: Escherichia coli KTE115
18 reactions and 32 genes.

reaction | equation | compartment | EC | gene rule | PMID
3, 4-Dihydroxyphenylethyleneglycol:NAD+ Oxidoreductase | 3,4-Dihydroxymandelaldehyde + proton + Nicotinamide adenine dinucleotide - reduced <-> 3,4-Dihydroxyphenylethyleneglycol + Nicotinamide adenine dinucleotide | cytosol | 1.1.1.1 | WP_000645205.1 or WP_001314371.1 or A1Y1_RS17365 or A1Y1_RS05195 or WP_001058802.1 or A1Y1_RS16075 or A1Y1_RS22395 or A1Y1_RS01595 | -
3-Hydroxyphenylacetate,NADH:oxygen oxidoreductase (3-hydroxylating) | 3-Hydroxyphenylacetate + proton + Nicotinamide adenine dinucleotide - reduced + O2 -> (3,4-dihydroxyphenyl)acetate + Water + Nicotinamide adenine dinucleotide | cytosol | 1.14.13.3 | A1Y1_RS01295 | -
3,4-dihydroxyphenylacetate 2,3-dioxygenase | (3,4-dihydroxyphenyl)acetate + O2 -> 5-Carboxymethyl-2-hydroxymuconate semialdehyde + proton | cytosol | 1.13.11.15 | (A1Y1_RS01265 or WP_000516990.1) or (A1Y1_RS01265 or WP_000516990.1) | -
4 carboxy 2 hydroxymuconate 6 semialdehyde dehydrogenase | 5-Carboxymethyl-2-hydroxymuconate semialdehyde + Water + Nicotinamide adenine dinucleotide -> 5-Carboxymethyl-2-hydroxymuconate + 2 proton + Nicotinamide adenine dinucleotide - reduced | cytosol | 1.1.1.312 | A1Y1_RS01260 or WP_000723530.1 | -
5 carboxymethyl 2 hydroxymuconate delta isomerase | 5-Carboxymethyl-2-hydroxymuconate <-> 5-Carboxy-2-oxohept-3-enedioate | cytosol | 5.3.3.10 | A1Y1_RS01270 | -
5 carboxy 2 oxohept 3 enedioate decarboxylation | 5-Carboxy-2-oxohept-3-enedioate + proton -> 2-Hydroxyhepta-2-4-dienedioate + Carbon dioxide | cytosol | 4.1.1.68 | A1Y1_RS01255 | -
2-hydroxyhepta-2,4-diene-1,7-dioate isomerase | 2-Hydroxyhepta-2-4-dienedioate <-> 2-Oxohept-3-ene-1,7-dioate | cytosol | 4.1.1.68 | A1Y1_RS01255 | -
2-oxo-hept-3-ene-1,7-dioate hydratase | 2-Oxohept-3-ene-1,7-dioate + Water -> 2,4-Dihydroxyhept-2-enedioate | cytosol | 4.2.1.- | WP_000459750.1 or A1Y1_RS01275 | -
2,4-dihydroxyhept-2-ene-1,7-dioic acid aldolase | 2,4-Dihydroxyhept-2-enedioate -> Pyruvate + Succinic semialdehyde | cytosol | 4.1.2.52 | WP_001596489.1 or A1Y1_RS01280 | -
Arogenate dehydrogenase (NAD+) | L-Arogenate + Nicotinamide adenine dinucleotide <-> Carbon dioxide + Nicotinamide adenine dinucleotide - reduced + L-tyrosine | cytosol | 1.3.1.43 | 1182707.3.2822_10_23.peg | -
2-iminoacetate synthase | S-Adenosyl-L-methionine + Nicotinamide adenine dinucleotide phosphate - reduced + L-tyrosine <-> 5-Deoxyadenosine + proton + Iminoglycine + L-methionine + Nicotinamide adenine dinucleotide phosphate + p-Cresol | cytosol | - | 1182707.3.4336.peg | -
Tyrosine Transaminase | 2-Oxoglutarate + L-tyrosine <-> 3-(4-hydroxyphenyl)pyruvate + L-glutamate | cytosol | 2.6.1.1, 2.6.1.5, 2.6.1.57, 2.6.1.9 | 1182707.3.1536_21.peg or 1182707.3.2244_20.peg or 1182707.3.2863_21.peg or 1182707.3.3183_21.peg or 1182707.3.4407_16.peg or 1182707.3.4688_21.peg or 1182707.3.997_21.peg | -
4-Hydroxyphenylpyruvate:oxygen oxidoreductase (decarboxylating) | 2 3-(4-hydroxyphenyl)pyruvate + O2 -> 2 4-hydroxyphenylacetate + 2 Carbon dioxide | cytosol | - | WP_000815339.1 | -
4-hydroxyphenylacetate,nadh[c]:oxygen oxidoreductase (3-hydroxylating) | 4-hydroxyphenylacetate + proton + Nicotinamide adenine dinucleotide - reduced + O2 -> (3,4-dihydroxyphenyl)acetate + Water + Nicotinamide adenine dinucleotide | cytosol | 1.14.13.3 | A1Y1_RS01295 | -
3-Maleylpyruvate cis-trans-isomerase | Maleylpyruvate <-> 3-Fumarylpyruvate | cytosol | - | WP_000861334.1 | -
prephenate dehydrogenase | Nicotinamide adenine dinucleotide + Prephenate -> 3-(4-hydroxyphenyl)pyruvate + Carbon dioxide + Nicotinamide adenine dinucleotide - reduced | cytosol | 1.3.1.12 | 1182707.3.2822_10_23.peg | -
PrephenateNADP+ oxidoreductase(decarboxylating) | Nicotinamide adenine dinucleotide phosphate + Prephenate -> 3-(4-hydroxyphenyl)pyruvate + Carbon dioxide + Nicotinamide adenine dinucleotide phosphate - reduced | cytosol | 1.3.1.13 | A1Y1_RS10220 | -
Tyramine:Oxygen Oxidoreductase (Deaminating) (Flavin-Containing) (Cytosol) | Water + O2 + Tyramine -> (4-hydroxyphenyl)acetaldehyde + Hydrogen peroxide + Ammonium | cytosol | 1.4.3.21, 1.4.3.4, 1.4.9.2, 1.4.99.4 | A1Y1_RS16515 | -

Genes: 1182707.3.4336.peg, WP_000645205.1, WP_001314371.1, A1Y1_RS17365, A1Y1_RS05195, WP_001058802.1, A1Y1_RS16075, A1Y1_RS22395, A1Y1_RS01595, WP_000815339.1, A1Y1_RS01295, A1Y1_RS01260, WP_000723530.1, A1Y1_RS01255, A1Y1_RS01270, WP_001596489.1, A1Y1_RS01280, A1Y1_RS01265, WP_000516990.1, 1182707.3.2822_10_23.peg, WP_000861334.1, WP_000459750.1, A1Y1_RS01275, A1Y1_RS10220, A1Y1_RS16515, 1182707.3.1536_21.peg, 1182707.3.2244_20.peg, 1182707.3.2863_21.peg, 1182707.3.3183_21.peg, 1182707.3.4407_16.peg, 1182707.3.4688_21.peg, 1182707.3.997_21.peg